AGORA2 Escherichia coli P0304816 12: Starch and sucrose metabolism
Organism: Escherichia coli P0304816 12
20 reactions and 14 genes.

reaction | equation | compartment | EC | gene rule | PMID
Amylomaltase (maltotriose) | Maltose + maltotriose => D-glucose + Maltotetraose | cytosol | 2.4.1.25 | ECP030481612_RS18615 | -
Maltose phosphorylase | Maltose + hydrogenphosphate <=> beta D-Glucose 1-phosphate + D-glucose | cytosol | 2.4.1.8 | ECP030481612_RS06510 and ECP030481612_RS06510 | -
alpha,alpha-Trehalose:orthophosphate beta-D-glucosyltransferase | hydrogenphosphate + Trehalose <=> beta D-Glucose 1-phosphate + D-glucose | cytosol | 2.4.1.64 | ECP030481612_RS06510 and ECP030481612_RS06510 | -
Amylomaltase (maltotetraose) | Maltose + Maltotetraose => D-glucose + maltopentaose | cytosol | 2.4.1.25 | ECP030481612_RS18615 | -
Amylomaltase (maltopentaose) | Maltose + maltopentaose => D-glucose + Maltohexaose | cytosol | 2.4.1.25 | ECP030481612_RS18615 | -
Amylomaltase (maltohexaose) | Maltose + Maltohexaose => D-glucose + maltoheptaose | cytosol | 2.4.1.25 | ECP030481612_RS18615 | -
Maltodextrin phosphorylase (maltoheptaose) | maltoheptaose + hydrogenphosphate <=> D-Glucose 1-phosphate + Maltohexaose | cytosol | 2.4.1.1 | ECP030481612_RS18620 | -
Maltodextrin phosphorylase (maltopentaose) | maltopentaose + hydrogenphosphate <=> D-Glucose 1-phosphate + Maltotetraose | cytosol | 2.4.1.1 | ECP030481612_RS18620 | -
Maltodextrin phosphorylase (maltohexaose) | Maltohexaose + hydrogenphosphate <=> D-Glucose 1-phosphate + maltopentaose | cytosol | 2.4.1.1 | ECP030481612_RS18620 | -
1,4-beta-D-Glucan glucohydrolase, reversible | cellobiose + Water <=> 2 beta D-glucose | cytosol | 3.2.1.21 | ECP030481612_RS10415 | -
glycogen synthase (ADPGlc) | ADP alpha-D-glucoside(2-) => ADP + Glycogen + proton | cytosol | 2.4.1.21 | ECP030481612_RS18690 | -
glycogen phosphorylase | Glycogen + hydrogenphosphate => D-Glucose 1-phosphate | cytosol | - | ECP030481612_RS18620 or ECP030481612_RS18685 | -
Alpha-Glucosidase | Water + Maltose => 2 D-glucose | cytosol | 3.2.1.20 | ECP030481612_RS02000 | -
maltose-6-phosphate hydrolase | Water + Maltose 6-phosphate => D-Glucose 6-phosphate + D-glucose | cytosol | 3.2.1.122 | - | -
alpha,alpha-trehalose-phosphate synthase (UDP-forming) | D-Glucose 6-phosphate + UDPglucose => proton + alpha,alpha-Trehalose 6-phosphate + UDP | cytosol | 2.4.1.15 | ECP030481612_RS09240 | -
trehalose-6-phosphate hydrolase | Water + alpha,alpha-Trehalose 6-phosphate => D-Glucose 6-phosphate + D-glucose | cytosol | 3.2.1.93 | ECP030481612_RS23360 | -
trehalose-phosphatase | Water + alpha,alpha-Trehalose 6-phosphate => hydrogenphosphate + Trehalose | cytosol | 3.1.3.12 | ECP030481612_RS09245 | -
Alpha, Alpha-Trehalase | Water + Trehalose => 2 D-glucose | cytosol | 3.2.1.28 | ECP030481612_RS05860 or ECP030481612_RS19460 | -
maltose O-acetyltransferase | Acetyl-CoA + Maltose <=> Acetyl-maltose + Coenzyme A | cytosol | 2.3.1.79 | ECP030481612_RS02300 | -
UDPglucose Pyrophosphohydrolase | Water + UDPglucose => D-Glucose 1-phosphate + 2 proton + UMP | cytosol | 3.6.1.45, 3.6.1.8, 3.6.1.9 | ECP030481612_RS02410 | -

Genes: ECP030481612_RS18615, ECP030481612_RS10415, ECP030481612_RS18620, ECP030481612_RS18685, ECP030481612_RS18690, ECP030481612_RS02000, ECP030481612_RS02300, ECP030481612_RS06510, ECP030481612_RS23360, ECP030481612_RS09245, ECP030481612_RS09240, ECP030481612_RS05860, ECP030481612_RS19460, ECP030481612_RS02410